AGORA2 Sarcina nov ERR171264: Methionine and cysteine metabolism
Organism: Sarcina nov ERR171264
18 reactions and 17 genes.

1. Methyltransferase, EC 2.1.1.-
   5 Methyltetrahydropteroyltri L glutamate + S-Adenosyl-L-homocysteine + H+ <-> S-Adenosyl-L-methionine + Tetrahydropteroyltri L glutamate  (cytosol)
   Genes: ERR171264.contigs.RAST.CDS.2353

2. Adenosylhomocysteinase, EC 3.3.1.1
   S-Adenosyl-L-homocysteine + H2O <-> Adenosine + L-homocysteine  (cytosol)
   Genes: ERR171264.contigs.RAST.CDS.3004

3. O-Acetyl-L-homoserine acetate-lyase, EC 2.5.1.49
   O-Acetyl-L-homoserine + Reduced thioredoxin + thiosulfate(2-) <-> Acetate + H+ + L-homocysteine + Sulfite + Oxidized thioredoxin  (cytosol)
   Genes: ERR171264.contigs.RAST.CDS.4172 or ERR171264.contigs.RAST.CDS.3433

4. cysteine synthase (Thiosulfate), EC 2.5.1.47
   O-Acetyl-L-serine + Reduced thioredoxin + thiosulfate(2-) <-> Acetate + L-cysteine + H+ + Sulfite + Oxidized thioredoxin  (cytosol)
   Genes: ERR171264.contigs.RAST.CDS.4148

5. Cysteine Desulfhydrase, EC 4.4.1.1
   L-cysteine + H2O -> Hydrogen sulfide + Ammonium + Pyruvate  (cytosol)
   Genes: ERR171264.contigs.RAST.CDS.576

6. O-acetylhomoserine (thiol)-lyase, EC 2.5.1.49
   O-Acetyl-L-homoserine + Hydrogen sulfide -> Acetate + H+ + L-homocysteine  (cytosol)
   Genes: ERR171264.contigs.RAST.CDS.4172 or ERR171264.contigs.RAST.CDS.3433

7. Cystathionine Beta-Synthase, EC 4.2.1.22
   L-homocysteine + L-serine -> L-cystathionine + H2O  (cytosol)
   Genes: ERR171264.contigs.RAST.CDS.575

8. Cystathionine G-Lyase, EC 4.4.1.1
   L-cystathionine + H2O -> 2-Oxobutanoate + L-cysteine + Ammonium  (cytosol)
   Genes: ERR171264.contigs.RAST.CDS.576

9. 5-MethyltetrahydrofolateL-homocysteine S-methyltransferase, EC 2.1.1.13
   5-Methyltetrahydrofolate + L-homocysteine <-> H+ + L-methionine + 5,6,7,8-Tetrahydrofolate  (cytosol)
   Genes: (ERR171264.contigs.RAST.CDS.467 or ERR171264.contigs.RAST.CDS.950) or ERR171264.contigs.RAST.CDS.951

10. Methionine Adenosyltransferase, EC 2.5.1.6
   ATP + H2O + L-methionine -> S-Adenosyl-L-methionine + phosphate + Diphosphate  (cytosol)
   Genes: ERR171264.contigs.RAST.CDS.1695

11. 5 methyltetrahydropteroyltriglutamate homocysteine S methyltransferase, EC 2.1.1.14
   5 Methyltetrahydropteroyltri L glutamate + L-homocysteine -> L-methionine + Tetrahydropteroyltri L glutamate  (cytosol)
   Genes: ERR171264.contigs.RAST.CDS.2353

12. cysteine synthase, EC 2.5.1.47
   O-Acetyl-L-serine + Hydrogen sulfide -> Acetate + L-cysteine + H+  (cytosol)
   Genes: ERR171264.contigs.RAST.CDS.4148

13. O-succinylhomoserine lyase (H2S), irreversible, EC 4.2.99.9
   Hydrogen sulfide + O-Succinyl-L-homoserine -> H+ + L-homocysteine + Succinate  (cytosol)
   Genes: ERR171264.contigs.RAST.CDS.4172 or ERR171264.contigs.RAST.CDS.3433

14. S-adenosylhomocysteine nucleosidase reversible, EC 3.2.2.9
   S-Adenosyl-L-homocysteine + H2O <-> Adenine + S-Ribosyl-L-homocysteine  (cytosol)
   Genes: ERR171264.contigs.RAST.CDS.341 and ERR171264.contigs.RAST.CDS.341

15. S-ribosylhomocysteine cleavage enzyme, EC 4.4.1.21
   S-Ribosyl-L-homocysteine -> 4,5-dihydroxy-2,3-pentanedione + L-homocysteine  (cytosol)
   Genes: ERR171264.contigs.RAST.CDS.2362

16. homoserine O-succinyltransferase, EC 2.3.1.46
   L-homoserine + Succinyl-CoA -> CoA + O-Succinyl-L-homoserine  (cytosol)
   Genes: ERR171264.contigs.RAST.CDS.3334

17. Serine acetyltransferase (EC 2.3.1.30)
   Acetyl-CoA + L-serine -> O-Acetyl-L-serine + CoA  (cytosol)
   Genes: ERR171264.contigs.RAST.CDS.4149

18. L-Serine Ammonia-Lyase Ec:4.3.1.17
   L-serine -> Ammonium + Pyruvate  (cytosol)
   Genes: ERR171264.contigs.RAST.CDS.190 and ERR171264.contigs.RAST.CDS.189